One subsystem of ecHuman-basic (HanhanXioyoge/ECOMAP), a genome-scale metabolic model of Homo sapiens: 5878 reactions and 651 genes (part 6 of 26).
The model file names no subsystems; reactions are grouped by the subsystem or pathway that their identifiers have in BiGG, VMH, KEGG or MetaCyc, so a group may be only a fragment of its pathway.

- HCO3- [cytosol] + S-glutathionyl-2-4-dinitrobenzene [cytosol] + thyroxine [extracellular] -> HCO3- [extracellular] + S-glutathionyl-2-4-dinitrobenzene [extracellular] + thyroxine [cytosol]. MAR06112, encoded by SLCO1A2 and SLCO1B3.
- HCO3- [extracellular] + S-glutathionyl-2-4-dinitrobenzene [extracellular] + thromboxane B2 [cytosol] -> HCO3- [cytosol] + S-glutathionyl-2-4-dinitrobenzene [cytosol] + thromboxane B2 [extracellular]. (reversible), encoded by SLCO1B1.
- HCO3- [cytosol] + S-glutathionyl-ethacrynic acid [cytosol] + thyroxine [extracellular] -> HCO3- [extracellular] + S-glutathionyl-ethacrynic acid [extracellular] + thyroxine [cytosol]. MAR06113, encoded by SLCO1A2 and SLCO1B3.
- HCO3- [extracellular] + S-glutathionyl-ethacrynic acid [extracellular] + thromboxane B2 [cytosol] -> HCO3- [cytosol] + S-glutathionyl-ethacrynic acid [cytosol] + thromboxane B2 [extracellular]. (reversible), encoded by SLCO1B1.
- HCO3- [cytosol] + S-glutathionyl-2-4-dinitrobenzene [cytosol] + triiodothyronine [extracellular] -> HCO3- [extracellular] + S-glutathionyl-2-4-dinitrobenzene [extracellular] + triiodothyronine [cytosol]. MAR06115, encoded by SLCO1A2 and SLCO1B3.
- HCO3- [extracellular] + leukotriene A4 [cytosol] + S-glutathionyl-2-4-dinitrobenzene [extracellular] -> HCO3- [cytosol] + leukotriene A4 [extracellular] + S-glutathionyl-2-4-dinitrobenzene [cytosol]. (reversible), encoded by SLCO1B1.
- HCO3- [cytosol] + S-glutathionyl-ethacrynic acid [cytosol] + triiodothyronine [extracellular] -> HCO3- [extracellular] + S-glutathionyl-ethacrynic acid [extracellular] + triiodothyronine [cytosol]. MAR06116, encoded by SLCO1A2 and SLCO1B3.
- HCO3- [extracellular] + leukotriene A4 [cytosol] + S-glutathionyl-ethacrynic acid [extracellular] -> HCO3- [cytosol] + leukotriene A4 [extracellular] + S-glutathionyl-ethacrynic acid [cytosol]. (reversible), encoded by SLCO1B1.
- HCO3- [cytosol] + reverse triiodthyronine [extracellular] + S-glutathionyl-2-4-dinitrobenzene [cytosol] -> HCO3- [extracellular] + reverse triiodthyronine [cytosol] + S-glutathionyl-2-4-dinitrobenzene [extracellular]. MAR06118, encoded by SLCO1A2 and SLCO1B3.
- HCO3- [extracellular] + leukotriene B4 [cytosol] + S-glutathionyl-2-4-dinitrobenzene [extracellular] -> HCO3- [cytosol] + leukotriene B4 [extracellular] + S-glutathionyl-2-4-dinitrobenzene [cytosol]. (reversible), encoded by SLCO1B1.
- HCO3- [cytosol] + reverse triiodthyronine [extracellular] + S-glutathionyl-ethacrynic acid [cytosol] -> HCO3- [extracellular] + reverse triiodthyronine [cytosol] + S-glutathionyl-ethacrynic acid [extracellular]. MAR06119, encoded by SLCO1A2 and SLCO1B3.
- HCO3- [extracellular] + leukotriene B4 [cytosol] + S-glutathionyl-ethacrynic acid [extracellular] -> HCO3- [cytosol] + leukotriene B4 [extracellular] + S-glutathionyl-ethacrynic acid [cytosol]. (reversible), encoded by SLCO1B1.
- HCO3- [cytosol] + prostaglandin E2 [extracellular] + S-glutathionyl-2-4-dinitrobenzene [cytosol] -> HCO3- [extracellular] + prostaglandin E2 [cytosol] + S-glutathionyl-2-4-dinitrobenzene [extracellular]. MAR06121, encoded by SLCO1A2 and SLCO1B3.
- HCO3- [extracellular] + leukotriene E4 [cytosol] + S-glutathionyl-2-4-dinitrobenzene [extracellular] -> HCO3- [cytosol] + leukotriene E4 [extracellular] + S-glutathionyl-2-4-dinitrobenzene [cytosol]. (reversible), encoded by SLCO1B1.
- HCO3- [cytosol] + prostaglandin E2 [extracellular] + S-glutathionyl-ethacrynic acid [cytosol] -> HCO3- [extracellular] + prostaglandin E2 [cytosol] + S-glutathionyl-ethacrynic acid [extracellular]. MAR06122, encoded by SLCO1A2 and SLCO1B3.
- HCO3- [extracellular] + leukotriene E4 [cytosol] + S-glutathionyl-ethacrynic acid [extracellular] -> HCO3- [cytosol] + leukotriene E4 [extracellular] + S-glutathionyl-ethacrynic acid [cytosol]. (reversible), encoded by SLCO1B1.
- HCO3- [cytosol] + leukotriene C4 [extracellular] + S-glutathionyl-2-4-dinitrobenzene [cytosol] -> HCO3- [extracellular] + leukotriene C4 [cytosol] + S-glutathionyl-2-4-dinitrobenzene [extracellular]. MAR06127, encoded by SLCO1B1.
- HCO3- [extracellular] + leukotriene F4 [cytosol] + S-glutathionyl-2-4-dinitrobenzene [extracellular] -> HCO3- [cytosol] + leukotriene F4 [extracellular] + S-glutathionyl-2-4-dinitrobenzene [cytosol]. (reversible), encoded by SLCO1B1.
- HCO3- [cytosol] + leukotriene C4 [extracellular] + S-glutathionyl-ethacrynic acid [cytosol] -> HCO3- [extracellular] + leukotriene C4 [cytosol] + S-glutathionyl-ethacrynic acid [extracellular]. MAR06128, encoded by SLCO1B1.
- HCO3- [extracellular] + leukotriene F4 [cytosol] + S-glutathionyl-ethacrynic acid [extracellular] -> HCO3- [cytosol] + leukotriene F4 [extracellular] + S-glutathionyl-ethacrynic acid [cytosol]. (reversible), encoded by SLCO1B1.
- HCO3- [cytosol] + LTD4 [extracellular] + S-glutathionyl-2-4-dinitrobenzene [cytosol] -> HCO3- [extracellular] + LTD4 [cytosol] + S-glutathionyl-2-4-dinitrobenzene [extracellular]. MAR06140, encoded by SLCO1B1.
- HCO3- [extracellular] + prostaglandin A1 [cytosol] + S-glutathionyl-2-4-dinitrobenzene [extracellular] -> HCO3- [cytosol] + prostaglandin A1 [extracellular] + S-glutathionyl-2-4-dinitrobenzene [cytosol]. (reversible), encoded by SLCO1B1.
- HCO3- [cytosol] + LTD4 [extracellular] + S-glutathionyl-ethacrynic acid [cytosol] -> HCO3- [extracellular] + LTD4 [cytosol] + S-glutathionyl-ethacrynic acid [extracellular]. MAR06141, encoded by SLCO1B1.
- HCO3- [extracellular] + prostaglandin A1 [cytosol] + S-glutathionyl-ethacrynic acid [extracellular] -> HCO3- [cytosol] + prostaglandin A1 [extracellular] + S-glutathionyl-ethacrynic acid [cytosol]. (reversible), encoded by SLCO1B1.
- HCO3- [cytosol] + S-glutathionyl-2-4-dinitrobenzene [cytosol] + thromboxane B2 [extracellular] -> HCO3- [extracellular] + S-glutathionyl-2-4-dinitrobenzene [extracellular] + thromboxane B2 [cytosol]. MAR06146, encoded by SLCO1B1.
- HCO3- [extracellular] + prostaglandin A2 [cytosol] + S-glutathionyl-2-4-dinitrobenzene [extracellular] -> HCO3- [cytosol] + prostaglandin A2 [extracellular] + S-glutathionyl-2-4-dinitrobenzene [cytosol]. (reversible), encoded by SLCO1B1.
- HCO3- [cytosol] + S-glutathionyl-ethacrynic acid [cytosol] + thromboxane B2 [extracellular] -> HCO3- [extracellular] + S-glutathionyl-ethacrynic acid [extracellular] + thromboxane B2 [cytosol]. MAR06147, encoded by SLCO1B1.
- HCO3- [extracellular] + prostaglandin A2 [cytosol] + S-glutathionyl-ethacrynic acid [extracellular] -> HCO3- [cytosol] + prostaglandin A2 [extracellular] + S-glutathionyl-ethacrynic acid [cytosol]. (reversible), encoded by SLCO1B1.
- HCO3- [cytosol] + leukotriene A4 [extracellular] + S-glutathionyl-2-4-dinitrobenzene [cytosol] -> HCO3- [extracellular] + leukotriene A4 [cytosol] + S-glutathionyl-2-4-dinitrobenzene [extracellular]. MAR06149, encoded by SLCO1B1.
- HCO3- [extracellular] + prostaglandin B1 [cytosol] + S-glutathionyl-2-4-dinitrobenzene [extracellular] -> HCO3- [cytosol] + prostaglandin B1 [extracellular] + S-glutathionyl-2-4-dinitrobenzene [cytosol]. (reversible), encoded by SLCO1B1.
- HCO3- [cytosol] + leukotriene A4 [extracellular] + S-glutathionyl-ethacrynic acid [cytosol] -> HCO3- [extracellular] + leukotriene A4 [cytosol] + S-glutathionyl-ethacrynic acid [extracellular]. MAR06150, encoded by SLCO1B1.
- HCO3- [extracellular] + prostaglandin B1 [cytosol] + S-glutathionyl-ethacrynic acid [extracellular] -> HCO3- [cytosol] + prostaglandin B1 [extracellular] + S-glutathionyl-ethacrynic acid [cytosol]. (reversible), encoded by SLCO1B1.
- HCO3- [cytosol] + leukotriene B4 [extracellular] + S-glutathionyl-2-4-dinitrobenzene [cytosol] -> HCO3- [extracellular] + leukotriene B4 [cytosol] + S-glutathionyl-2-4-dinitrobenzene [extracellular]. MAR06152, encoded by SLCO1B1.
- HCO3- [extracellular] + prostaglandin B2 [cytosol] + S-glutathionyl-2-4-dinitrobenzene [extracellular] -> HCO3- [cytosol] + prostaglandin B2 [extracellular] + S-glutathionyl-2-4-dinitrobenzene [cytosol]. (reversible), encoded by SLCO1B1.
- HCO3- [cytosol] + leukotriene B4 [extracellular] + S-glutathionyl-ethacrynic acid [cytosol] -> HCO3- [extracellular] + leukotriene B4 [cytosol] + S-glutathionyl-ethacrynic acid [extracellular]. MAR06153, encoded by SLCO1B1.
- HCO3- [extracellular] + prostaglandin B2 [cytosol] + S-glutathionyl-ethacrynic acid [extracellular] -> HCO3- [cytosol] + prostaglandin B2 [extracellular] + S-glutathionyl-ethacrynic acid [cytosol]. (reversible), encoded by SLCO1B1.
- HCO3- [cytosol] + leukotriene E4 [extracellular] + S-glutathionyl-2-4-dinitrobenzene [cytosol] -> HCO3- [extracellular] + leukotriene E4 [cytosol] + S-glutathionyl-2-4-dinitrobenzene [extracellular]. MAR06155, encoded by SLCO1B1.
- HCO3- [extracellular] + prostaglandin C1 [cytosol] + S-glutathionyl-2-4-dinitrobenzene [extracellular] -> HCO3- [cytosol] + prostaglandin C1 [extracellular] + S-glutathionyl-2-4-dinitrobenzene [cytosol]. (reversible), encoded by SLCO1B1.
- HCO3- [cytosol] + leukotriene E4 [extracellular] + S-glutathionyl-ethacrynic acid [cytosol] -> HCO3- [extracellular] + leukotriene E4 [cytosol] + S-glutathionyl-ethacrynic acid [extracellular]. MAR06156, encoded by SLCO1B1.
- HCO3- [extracellular] + prostaglandin C1 [cytosol] + S-glutathionyl-ethacrynic acid [extracellular] -> HCO3- [cytosol] + prostaglandin C1 [extracellular] + S-glutathionyl-ethacrynic acid [cytosol]. (reversible), encoded by SLCO1B1.
- HCO3- [cytosol] + leukotriene F4 [extracellular] + S-glutathionyl-2-4-dinitrobenzene [cytosol] -> HCO3- [extracellular] + leukotriene F4 [cytosol] + S-glutathionyl-2-4-dinitrobenzene [extracellular]. MAR06158, encoded by SLCO1B1.
- HCO3- [extracellular] + prostaglandin C2 [cytosol] + S-glutathionyl-2-4-dinitrobenzene [extracellular] -> HCO3- [cytosol] + prostaglandin C2 [extracellular] + S-glutathionyl-2-4-dinitrobenzene [cytosol]. (reversible), encoded by SLCO1B1.
- HCO3- [cytosol] + leukotriene F4 [extracellular] + S-glutathionyl-ethacrynic acid [cytosol] -> HCO3- [extracellular] + leukotriene F4 [cytosol] + S-glutathionyl-ethacrynic acid [extracellular]. MAR06159, encoded by SLCO1B1.
- HCO3- [extracellular] + prostaglandin C2 [cytosol] + S-glutathionyl-ethacrynic acid [extracellular] -> HCO3- [cytosol] + prostaglandin C2 [extracellular] + S-glutathionyl-ethacrynic acid [cytosol]. (reversible), encoded by SLCO1B1.
- HCO3- [cytosol] + prostaglandin A1 [extracellular] + S-glutathionyl-2-4-dinitrobenzene [cytosol] -> HCO3- [extracellular] + prostaglandin A1 [cytosol] + S-glutathionyl-2-4-dinitrobenzene [extracellular]. MAR06164, encoded by SLCO1B1.
- HCO3- [extracellular] + prostaglandin D1 [cytosol] + S-glutathionyl-2-4-dinitrobenzene [extracellular] -> HCO3- [cytosol] + prostaglandin D1 [extracellular] + S-glutathionyl-2-4-dinitrobenzene [cytosol]. (reversible), encoded by SLCO1B1.
- HCO3- [cytosol] + prostaglandin A1 [extracellular] + S-glutathionyl-ethacrynic acid [cytosol] -> HCO3- [extracellular] + prostaglandin A1 [cytosol] + S-glutathionyl-ethacrynic acid [extracellular]. MAR06165, encoded by SLCO1B1.
- HCO3- [extracellular] + prostaglandin D1 [cytosol] + S-glutathionyl-ethacrynic acid [extracellular] -> HCO3- [cytosol] + prostaglandin D1 [extracellular] + S-glutathionyl-ethacrynic acid [cytosol]. (reversible), encoded by SLCO1B1.
- HCO3- [cytosol] + prostaglandin A2 [extracellular] + S-glutathionyl-2-4-dinitrobenzene [cytosol] -> HCO3- [extracellular] + prostaglandin A2 [cytosol] + S-glutathionyl-2-4-dinitrobenzene [extracellular]. MAR06167, encoded by SLCO1B1.
- HCO3- [extracellular] + prostaglandin D2 [cytosol] + S-glutathionyl-2-4-dinitrobenzene [extracellular] -> HCO3- [cytosol] + prostaglandin D2 [extracellular] + S-glutathionyl-2-4-dinitrobenzene [cytosol]. (reversible), encoded by SLCO1B1.
- HCO3- [cytosol] + prostaglandin A2 [extracellular] + S-glutathionyl-ethacrynic acid [cytosol] -> HCO3- [extracellular] + prostaglandin A2 [cytosol] + S-glutathionyl-ethacrynic acid [extracellular]. MAR06168, encoded by SLCO1B1.
- HCO3- [extracellular] + prostaglandin D2 [cytosol] + S-glutathionyl-ethacrynic acid [extracellular] -> HCO3- [cytosol] + prostaglandin D2 [extracellular] + S-glutathionyl-ethacrynic acid [cytosol]. (reversible), encoded by SLCO1B1.
- HCO3- [cytosol] + prostaglandin B1 [extracellular] + S-glutathionyl-2-4-dinitrobenzene [cytosol] -> HCO3- [extracellular] + prostaglandin B1 [cytosol] + S-glutathionyl-2-4-dinitrobenzene [extracellular]. MAR06170, encoded by SLCO1B1.
- HCO3- [extracellular] + prostaglandin D3 [cytosol] + S-glutathionyl-2-4-dinitrobenzene [extracellular] -> HCO3- [cytosol] + prostaglandin D3 [extracellular] + S-glutathionyl-2-4-dinitrobenzene [cytosol]. (reversible), encoded by SLCO1B1.
- HCO3- [cytosol] + prostaglandin B1 [extracellular] + S-glutathionyl-ethacrynic acid [cytosol] -> HCO3- [extracellular] + prostaglandin B1 [cytosol] + S-glutathionyl-ethacrynic acid [extracellular]. MAR06171, encoded by SLCO1B1.
- HCO3- [extracellular] + prostaglandin D3 [cytosol] + S-glutathionyl-ethacrynic acid [extracellular] -> HCO3- [cytosol] + prostaglandin D3 [extracellular] + S-glutathionyl-ethacrynic acid [cytosol]. (reversible), encoded by SLCO1B1.
- HCO3- [cytosol] + prostaglandin B2 [extracellular] + S-glutathionyl-2-4-dinitrobenzene [cytosol] -> HCO3- [extracellular] + prostaglandin B2 [cytosol] + S-glutathionyl-2-4-dinitrobenzene [extracellular]. MAR06173, encoded by SLCO1B1.
- HCO3- [extracellular] + prostaglandin E1 [cytosol] + S-glutathionyl-2-4-dinitrobenzene [extracellular] -> HCO3- [cytosol] + prostaglandin E1 [extracellular] + S-glutathionyl-2-4-dinitrobenzene [cytosol]. (reversible), encoded by SLCO1B1.
- HCO3- [cytosol] + prostaglandin B2 [extracellular] + S-glutathionyl-ethacrynic acid [cytosol] -> HCO3- [extracellular] + prostaglandin B2 [cytosol] + S-glutathionyl-ethacrynic acid [extracellular]. MAR06174, encoded by SLCO1B1.
- HCO3- [extracellular] + prostaglandin E1 [cytosol] + S-glutathionyl-ethacrynic acid [extracellular] -> HCO3- [cytosol] + prostaglandin E1 [extracellular] + S-glutathionyl-ethacrynic acid [cytosol]. (reversible), encoded by SLCO1B1.
- HCO3- [cytosol] + prostaglandin C1 [extracellular] + S-glutathionyl-2-4-dinitrobenzene [cytosol] -> HCO3- [extracellular] + prostaglandin C1 [cytosol] + S-glutathionyl-2-4-dinitrobenzene [extracellular]. MAR06176, encoded by SLCO1B1.
- HCO3- [extracellular] + prostaglandin E3 [cytosol] + S-glutathionyl-2-4-dinitrobenzene [extracellular] -> HCO3- [cytosol] + prostaglandin E3 [extracellular] + S-glutathionyl-2-4-dinitrobenzene [cytosol]. (reversible), encoded by SLCO1B1.
- HCO3- [cytosol] + prostaglandin C1 [extracellular] + S-glutathionyl-ethacrynic acid [cytosol] -> HCO3- [extracellular] + prostaglandin C1 [cytosol] + S-glutathionyl-ethacrynic acid [extracellular]. MAR06177, encoded by SLCO1B1.
- HCO3- [extracellular] + prostaglandin E3 [cytosol] + S-glutathionyl-ethacrynic acid [extracellular] -> HCO3- [cytosol] + prostaglandin E3 [extracellular] + S-glutathionyl-ethacrynic acid [cytosol]. (reversible), encoded by SLCO1B1.
- HCO3- [cytosol] + prostaglandin C2 [extracellular] + S-glutathionyl-2-4-dinitrobenzene [cytosol] -> HCO3- [extracellular] + prostaglandin C2 [cytosol] + S-glutathionyl-2-4-dinitrobenzene [extracellular]. MAR06179, encoded by SLCO1B1.
- HCO3- [extracellular] + prostaglandin F1alpha [cytosol] + S-glutathionyl-2-4-dinitrobenzene [extracellular] -> HCO3- [cytosol] + prostaglandin F1alpha [extracellular] + S-glutathionyl-2-4-dinitrobenzene [cytosol]. (reversible), encoded by SLCO1B1.
- HCO3- [cytosol] + prostaglandin C2 [extracellular] + S-glutathionyl-ethacrynic acid [cytosol] -> HCO3- [extracellular] + prostaglandin C2 [cytosol] + S-glutathionyl-ethacrynic acid [extracellular]. MAR06180, encoded by SLCO1B1.
- HCO3- [extracellular] + prostaglandin F1alpha [cytosol] + S-glutathionyl-ethacrynic acid [extracellular] -> HCO3- [cytosol] + prostaglandin F1alpha [extracellular] + S-glutathionyl-ethacrynic acid [cytosol]. (reversible), encoded by SLCO1B1.
- HCO3- [cytosol] + prostaglandin D1 [extracellular] + S-glutathionyl-2-4-dinitrobenzene [cytosol] -> HCO3- [extracellular] + prostaglandin D1 [cytosol] + S-glutathionyl-2-4-dinitrobenzene [extracellular]. MAR06182, encoded by SLCO1B1.
- HCO3- [extracellular] + prostaglandin F2alpha [cytosol] + S-glutathionyl-2-4-dinitrobenzene [extracellular] -> HCO3- [cytosol] + prostaglandin F2alpha [extracellular] + S-glutathionyl-2-4-dinitrobenzene [cytosol]. (reversible), encoded by SLCO1B1.
- HCO3- [cytosol] + prostaglandin D1 [extracellular] + S-glutathionyl-ethacrynic acid [cytosol] -> HCO3- [extracellular] + prostaglandin D1 [cytosol] + S-glutathionyl-ethacrynic acid [extracellular]. MAR06183, encoded by SLCO1B1.
- HCO3- [extracellular] + prostaglandin F2alpha [cytosol] + S-glutathionyl-ethacrynic acid [extracellular] -> HCO3- [cytosol] + prostaglandin F2alpha [extracellular] + S-glutathionyl-ethacrynic acid [cytosol]. (reversible), encoded by SLCO1B1.
- HCO3- [cytosol] + prostaglandin D2 [extracellular] + S-glutathionyl-2-4-dinitrobenzene [cytosol] -> HCO3- [extracellular] + prostaglandin D2 [cytosol] + S-glutathionyl-2-4-dinitrobenzene [extracellular]. MAR06185, encoded by SLCO1B1.
- HCO3- [extracellular] + prostaglandin F2beta [cytosol] + S-glutathionyl-2-4-dinitrobenzene [extracellular] -> HCO3- [cytosol] + prostaglandin F2beta [extracellular] + S-glutathionyl-2-4-dinitrobenzene [cytosol]. (reversible), encoded by SLCO1B1.
- HCO3- [cytosol] + prostaglandin D2 [extracellular] + S-glutathionyl-ethacrynic acid [cytosol] -> HCO3- [extracellular] + prostaglandin D2 [cytosol] + S-glutathionyl-ethacrynic acid [extracellular]. MAR06186, encoded by SLCO1B1.
- HCO3- [extracellular] + prostaglandin F2beta [cytosol] + S-glutathionyl-ethacrynic acid [extracellular] -> HCO3- [cytosol] + prostaglandin F2beta [extracellular] + S-glutathionyl-ethacrynic acid [cytosol]. (reversible), encoded by SLCO1B1.
- HCO3- [cytosol] + prostaglandin D3 [extracellular] + S-glutathionyl-2-4-dinitrobenzene [cytosol] -> HCO3- [extracellular] + prostaglandin D3 [cytosol] + S-glutathionyl-2-4-dinitrobenzene [extracellular]. MAR06188, encoded by SLCO1B1.
- HCO3- [extracellular] + prostaglandin G2 [cytosol] + S-glutathionyl-2-4-dinitrobenzene [extracellular] -> HCO3- [cytosol] + prostaglandin G2 [extracellular] + S-glutathionyl-2-4-dinitrobenzene [cytosol]. (reversible), encoded by SLCO1B1.
- HCO3- [cytosol] + prostaglandin D3 [extracellular] + S-glutathionyl-ethacrynic acid [cytosol] -> HCO3- [extracellular] + prostaglandin D3 [cytosol] + S-glutathionyl-ethacrynic acid [extracellular]. MAR06189, encoded by SLCO1B1.
- HCO3- [extracellular] + prostaglandin G2 [cytosol] + S-glutathionyl-ethacrynic acid [extracellular] -> HCO3- [cytosol] + prostaglandin G2 [extracellular] + S-glutathionyl-ethacrynic acid [cytosol]. (reversible), encoded by SLCO1B1.
- HCO3- [cytosol] + prostaglandin E1 [extracellular] + S-glutathionyl-2-4-dinitrobenzene [cytosol] -> HCO3- [extracellular] + prostaglandin E1 [cytosol] + S-glutathionyl-2-4-dinitrobenzene [extracellular]. MAR06191, encoded by SLCO1B1.
- HCO3- [extracellular] + prostaglandin H2 [cytosol] + S-glutathionyl-2-4-dinitrobenzene [extracellular] -> HCO3- [cytosol] + prostaglandin H2 [extracellular] + S-glutathionyl-2-4-dinitrobenzene [cytosol]. (reversible), encoded by SLCO1B1.
- HCO3- [cytosol] + prostaglandin E1 [extracellular] + S-glutathionyl-ethacrynic acid [cytosol] -> HCO3- [extracellular] + prostaglandin E1 [cytosol] + S-glutathionyl-ethacrynic acid [extracellular]. MAR06192, encoded by SLCO1B1.
- HCO3- [extracellular] + prostaglandin H2 [cytosol] + S-glutathionyl-ethacrynic acid [extracellular] -> HCO3- [cytosol] + prostaglandin H2 [extracellular] + S-glutathionyl-ethacrynic acid [cytosol]. (reversible), encoded by SLCO1B1.
- HCO3- [cytosol] + prostaglandin E3 [extracellular] + S-glutathionyl-2-4-dinitrobenzene [cytosol] -> HCO3- [extracellular] + prostaglandin E3 [cytosol] + S-glutathionyl-2-4-dinitrobenzene [extracellular]. MAR06194, encoded by SLCO1B1.
- HCO3- [extracellular] + prostaglandin I2 [cytosol] + S-glutathionyl-2-4-dinitrobenzene [extracellular] -> HCO3- [cytosol] + prostaglandin I2 [extracellular] + S-glutathionyl-2-4-dinitrobenzene [cytosol]. (reversible), encoded by SLCO1B1.
- HCO3- [cytosol] + prostaglandin E3 [extracellular] + S-glutathionyl-ethacrynic acid [cytosol] -> HCO3- [extracellular] + prostaglandin E3 [cytosol] + S-glutathionyl-ethacrynic acid [extracellular]. MAR06195, encoded by SLCO1B1.
- HCO3- [extracellular] + prostaglandin I2 [cytosol] + S-glutathionyl-ethacrynic acid [extracellular] -> HCO3- [cytosol] + prostaglandin I2 [extracellular] + S-glutathionyl-ethacrynic acid [cytosol]. (reversible), encoded by SLCO1B1.
- HCO3- [cytosol] + prostaglandin F1alpha [extracellular] + S-glutathionyl-2-4-dinitrobenzene [cytosol] -> HCO3- [extracellular] + prostaglandin F1alpha [cytosol] + S-glutathionyl-2-4-dinitrobenzene [extracellular]. MAR06197, encoded by SLCO1B1.
- HCO3- [extracellular] + PEP [cytosol] -> HCO3- [cytosol] + PEP [extracellular]. Transport of Phosphoenolpyruvate (EC 1.5.1.2), no gene assigned.
- HCO3- [cytosol] + prostaglandin F1alpha [extracellular] + S-glutathionyl-ethacrynic acid [cytosol] -> HCO3- [extracellular] + prostaglandin F1alpha [cytosol] + S-glutathionyl-ethacrynic acid [extracellular]. MAR06198, encoded by SLCO1B1.
- folate [cytosol] + HCO3- [extracellular] -> folate [extracellular] + HCO3- [cytosol]. Folate Transport by OATP (reversible), encoded by SLCO1A2 or SLCO1B1.
- folate [extracellular] + hydroxide [cytosol] -> folate [cytosol] + hydroxide [extracellular]. (reversible), encoded by SLC19A1.
- folate [cytosol] + sulfate [extracellular] -> folate [extracellular] + sulfate [cytosol]. Folate Transport by Oats (reversible), encoded by SLC22A7 or SLC22A8 or SLC22A11.
- folate [extracellular] + sulfate [cytosol] -> folate [cytosol] + sulfate [extracellular]. Folate Transport by Oats, encoded by SLC22A7 or SLC22A8 or SLC22A11.
- 2 Na+ [extracellular] + sulfate [extracellular] -> 2 Na+ [cytosol] + sulfate [cytosol]. MAR07699, encoded by SLC13A1 or SLC13A4.
- 2 ATP [cytosol] + 2 H2O [cytosol] + sulfate [cytosol] -> 2 ADP [cytosol] + 2 H+ [cytosol] + 2 Pi [cytosol] + sulfate [extracellular]. MAR01913, no gene assigned.
- 3 Na+ [extracellular] + sulfate [extracellular] -> 3 Na+ [cytosol] + sulfate [cytosol]. MAR07700, encoded by SLC13A1.
- ATP [cytosol] + H2O [cytosol] + sulfate [cytosol] -> ADP [cytosol] + H+ [cytosol] + Pi [cytosol] + sulfate [extracellular]. Active Transport (EC 4.1.3.6), no gene assigned.
- oxalate [cytosol] + 2 sulfate [extracellular] -> oxalate [extracellular] + 2 sulfate [cytosol]. MAR08736, encoded by SLC26A6.
- 2 HCO3- [cytosol] + oxalate [extracellular] -> 2 HCO3- [extracellular] + oxalate [cytosol]. MAR07902, encoded by SLC26A3 or SLC26A1 or SLC26A2.
- 3alpha,12alpha-dihydroxy-5beta-cholanate [cytosol] + HCO3- [extracellular] -> 3alpha,12alpha-dihydroxy-5beta-cholanate [extracellular] + HCO3- [cytosol]. Transport of Deoxycholate, Antiport with Bicarbonate, no gene assigned.
- 3alpha,12alpha-dihydroxy-5beta-cholanate [extracellular] + HCO3- [cytosol] -> 3alpha,12alpha-dihydroxy-5beta-cholanate [cytosol] + HCO3- [extracellular]. Transport of Deoxycholate, Antiport with Bicarbonate (reversible), no gene assigned.
- 3alpha,12alpha-dihydroxy-5beta-cholanate [cytosol] + ATP [cytosol] + H2O [cytosol] -> 3alpha,12alpha-dihydroxy-5beta-cholanate [extracellular] + ADP [cytosol] + H+ [cytosol] + Pi [cytosol]. Transport of Deoxycholate, encoded by ABCB11 or ABCC3 or ABCC11.
- HCO3- [extracellular] + taurodeoxycholate [cytosol] -> HCO3- [cytosol] + taurodeoxycholate [extracellular]. Transport of Taurodeoxycholate, Antiport with Bicarbonate, no gene assigned.
- HCO3- [cytosol] + prostaglandin F2alpha [extracellular] + S-glutathionyl-2-4-dinitrobenzene [cytosol] -> HCO3- [extracellular] + prostaglandin F2alpha [cytosol] + S-glutathionyl-2-4-dinitrobenzene [extracellular]. MAR06200, encoded by SLCO1B1.
- 5beta-cholestane-3alpha,7alpha,12alpha,24s,25-pentol [cytosol] + HCO3- [extracellular] -> 5beta-cholestane-3alpha,7alpha,12alpha,24s,25-pentol [extracellular] + HCO3- [cytosol]. Transport of 5Beta-Cholestane-3Alpha, 7Alpha, 12Alpha, 24S, 25-Pentol, Atiport with Bicarbonate, no gene assigned.
- 5beta-cholestane-3alpha,7alpha,12alpha,24s,25-pentol [extracellular] + HCO3- [cytosol] -> 5beta-cholestane-3alpha,7alpha,12alpha,24s,25-pentol [cytosol] + HCO3- [extracellular]. Transport of 5Beta-Cholestane-3Alpha, 7Alpha, 12Alpha, 24S, 25-Pentol, Atiport with Bicarbonate (reversible), no gene assigned.
- 5beta-cholestane-3alpha,7alpha,12alpha,24s,25-pentol [cytosol] + ATP [cytosol] + H2O [cytosol] -> 5beta-cholestane-3alpha,7alpha,12alpha,24s,25-pentol [extracellular] + ADP [cytosol] + H+ [cytosol] + Pi [cytosol]. Transport of 5Beta-Cholestane-3Alpha, 7Alpha, 12Alpha, 24S, 25-Pentol, Active Transport, encoded by ABCB11 or ABCC3 or ABCC11.
- HCO3- [extracellular] + malonate [cytosol] -> HCO3- [cytosol] + malonate [extracellular]. Malonate Transport, Antiport with Bicarbonate, no gene assigned.
- HCO3- [cytosol] + prostaglandin F2alpha [extracellular] + S-glutathionyl-ethacrynic acid [cytosol] -> HCO3- [extracellular] + prostaglandin F2alpha [cytosol] + S-glutathionyl-ethacrynic acid [extracellular]. MAR06201, encoded by SLCO1B1.
- 12-Dehydrocholic acid; 12-Oxodeoxycholic acid; 12oxo-3alpha,7alpha-Dihydroxy-5beta-cholan-24-oic acid [cytosol] + HCO3- [extracellular] -> 12-Dehydrocholic acid; 12-Oxodeoxycholic acid; 12oxo-3alpha,7alpha-Dihydroxy-5beta-cholan-24-oic acid [extracellular] + HCO3- [cytosol]. 12-Dehydrocholic acid transport via bicarbonate countertransport (reversible), encoded by SLCO1B3 or SLCO1B1 or SLC51A or SLC51B.
- 12-Dehydrocholic acid; 12-Oxodeoxycholic acid; 12oxo-3alpha,7alpha-Dihydroxy-5beta-cholan-24-oic acid [extracellular] + HCO3- [cytosol] -> 12-Dehydrocholic acid; 12-Oxodeoxycholic acid; 12oxo-3alpha,7alpha-Dihydroxy-5beta-cholan-24-oic acid [cytosol] + HCO3- [extracellular]. 12-Dehydrocholic acid transport via bicarbonate countertransport, encoded by SLCO1B3 or SLCO1B1 or SLC51A or SLC51B.
- 12-Dehydrocholic acid; 12-Oxodeoxycholic acid; 12oxo-3alpha,7alpha-Dihydroxy-5beta-cholan-24-oic acid [cytosol] + ATP [cytosol] + H2O [cytosol] -> 12-Dehydrocholic acid; 12-Oxodeoxycholic acid; 12oxo-3alpha,7alpha-Dihydroxy-5beta-cholan-24-oic acid [extracellular] + ADP [cytosol] + H+ [cytosol] + Pi [cytosol]. 12-Dehydrocholic acid ABC bile acid transporter, encoded by ABCC2 or ABCB11 or ABCC3 or ABCC4.
- 12-Dehydrocholic acid; 12-Oxodeoxycholic acid; 12oxo-3alpha,7alpha-Dihydroxy-5beta-cholan-24-oic acid [extracellular] + 2 Na+ [extracellular] -> 12-Dehydrocholic acid; 12-Oxodeoxycholic acid; 12oxo-3alpha,7alpha-Dihydroxy-5beta-cholan-24-oic acid [cytosol] + 2 Na+ [cytosol]. 12-Dehydrocholic acid transport via sodium cotransport, encoded by SLC10A1 or SLC10A2.
- HCO3- [extracellular] + 3-Dehydrochenodeoxychollyc acid; 7oxo-3alpha-hydroxy-5beta-cholan-24-oic acid [cytosol] -> HCO3- [cytosol] + 3-Dehydrochenodeoxychollyc acid; 7oxo-3alpha-hydroxy-5beta-cholan-24-oic acid [extracellular]. 3-Dehydrochenodeoxycholic acid transport via bicarbonate countertransport (reversible), encoded by SLCO1B3 or SLCO1B1 or SLC51A or SLC51B.
- HCO3- [cytosol] + prostaglandin F2beta [extracellular] + S-glutathionyl-2-4-dinitrobenzene [cytosol] -> HCO3- [extracellular] + prostaglandin F2beta [cytosol] + S-glutathionyl-2-4-dinitrobenzene [extracellular]. MAR06203, encoded by SLCO1B1.
- HCO3- [extracellular] + 3-Dehydrocholic acid; 3oxo-7alpha,12alpha-Dihydroxy-5beta-cholan-24-oic acid [cytosol] -> HCO3- [cytosol] + 3-Dehydrocholic acid; 3oxo-7alpha,12alpha-Dihydroxy-5beta-cholan-24-oic acid [extracellular]. 3-Dehydrocholic acid  transport via bicarbonate countertransport (reversible), encoded by SLCO1B3 or SLCO1B1 or SLC51A or SLC51B.
- HCO3- [cytosol] + prostaglandin F2beta [extracellular] + S-glutathionyl-ethacrynic acid [cytosol] -> HCO3- [extracellular] + prostaglandin F2beta [cytosol] + S-glutathionyl-ethacrynic acid [extracellular]. MAR06204, encoded by SLCO1B1.
- HCO3- [extracellular] + 3-dehydro-Deoxycholate [cytosol] -> HCO3- [cytosol] + 3-dehydro-Deoxycholate [extracellular]. 3-dehydro-deoxycholic acid transport via bicarbonate countertransport (reversible), encoded by SLCO1B3 or SLCO1B1 or SLC51A or SLC51B.
- HCO3- [cytosol] + prostaglandin G2 [extracellular] + S-glutathionyl-2-4-dinitrobenzene [cytosol] -> HCO3- [extracellular] + prostaglandin G2 [cytosol] + S-glutathionyl-2-4-dinitrobenzene [extracellular]. MAR06206, encoded by SLCO1B1.
- HCO3- [extracellular] + 3-dehydro-Lithocholate [cytosol] -> HCO3- [cytosol] + 3-dehydro-Lithocholate [extracellular]. 3-dehydro-lithocholic acid transport via bicarbonate countertransport (reversible), encoded by SLCO1B3 or SLCO1B1 or SLC51A or SLC51B.
- HCO3- [cytosol] + prostaglandin G2 [extracellular] + S-glutathionyl-ethacrynic acid [cytosol] -> HCO3- [extracellular] + prostaglandin G2 [cytosol] + S-glutathionyl-ethacrynic acid [extracellular]. MAR06207, encoded by SLCO1B1.
- HCO3- [extracellular] + 7-Dehydrochenodeoxycholic acid; 7oxo-3alpha-hydroxy-5beta-cholan-24-oic acid [cytosol] -> HCO3- [cytosol] + 7-Dehydrochenodeoxycholic acid; 7oxo-3alpha-hydroxy-5beta-cholan-24-oic acid [extracellular]. 7-Dehydrochenodeoxycholic acid transport via bicarbonate countertransport (reversible), encoded by SLCO1B3 or SLCO1B1 or SLC51A or SLC51B.
- glutathionyl-leukotriene C4 [cytosol] + HCO3- [cytosol] + prostaglandin H2 [extracellular] -> glutathionyl-leukotriene C4 [extracellular] + HCO3- [extracellular] + prostaglandin H2 [cytosol]. MAR06208, encoded by SLCO1B1.
- HCO3- [extracellular] + 7-Dehydrocholic acid; 7-Oxodeoxycholic acid; 7oxo-3alpha,12alpha-Dihydroxy-5beta-cholan-24-oic acid [cytosol] -> HCO3- [cytosol] + 7-Dehydrocholic acid; 7-Oxodeoxycholic acid; 7oxo-3alpha,12alpha-Dihydroxy-5beta-cholan-24-oic acid [extracellular]. 7-Dehydrocholic acid transport via bicarbonate countertransport (reversible), encoded by SLCO1B3 or SLCO1B1 or SLC51A or SLC51B.
- HCO3- [cytosol] + prostaglandin H2 [extracellular] + S-glutathionyl-2-4-dinitrobenzene [cytosol] -> HCO3- [extracellular] + prostaglandin H2 [cytosol] + S-glutathionyl-2-4-dinitrobenzene [extracellular]. MAR06209, encoded by SLCO1B1.
- HCO3- [extracellular] + Cholic acid 3-sulfate [cytosol] -> HCO3- [cytosol] + Cholic acid 3-sulfate [extracellular]. Cholic acid 3-sulfate transport via bicarbonate countertransport (reversible), encoded by SLCO1B3 or SLCO1B1.
- HCO3- [cytosol] + prostaglandin H2 [extracellular] + S-glutathionyl-ethacrynic acid [cytosol] -> HCO3- [extracellular] + prostaglandin H2 [cytosol] + S-glutathionyl-ethacrynic acid [extracellular]. MAR06210, encoded by SLCO1B1.
- HCO3- [extracellular] + sulfochenodeoxycholate [cytosol] -> HCO3- [cytosol] + sulfochenodeoxycholate [extracellular]. Chenodeoxycholic acid 3-sulfate transport via bicarbonate countertransport (reversible), encoded by SLCO1B3 or SLCO1B1.
- glutathionyl-leukotriene C4 [cytosol] + HCO3- [cytosol] + prostaglandin I2 [extracellular] -> glutathionyl-leukotriene C4 [extracellular] + HCO3- [extracellular] + prostaglandin I2 [cytosol]. MAR06211, encoded by SLCO1B1.
- HCO3- [extracellular] + Coprostanol [cytosol] -> HCO3- [cytosol] + Coprostanol [extracellular]. Coprostanol transport via bicarbonate countertransport (reversible), encoded by SLCO1B3 or SLCO1B1 or SLC51A or SLC51B.
- HCO3- [cytosol] + prostaglandin I2 [extracellular] + S-glutathionyl-2-4-dinitrobenzene [cytosol] -> HCO3- [extracellular] + prostaglandin I2 [cytosol] + S-glutathionyl-2-4-dinitrobenzene [extracellular]. MAR06212, encoded by SLCO1B1.
- HCO3- [extracellular] + Deoxycholic acid 3-sulfate [cytosol] -> HCO3- [cytosol] + Deoxycholic acid 3-sulfate [extracellular]. Deoxycholic acid 3-sulfate transport via bicarbonate countertransport (reversible), encoded by SLCO1B3 or SLCO1B1.
- HCO3- [cytosol] + prostaglandin I2 [extracellular] + S-glutathionyl-ethacrynic acid [cytosol] -> HCO3- [extracellular] + prostaglandin I2 [cytosol] + S-glutathionyl-ethacrynic acid [extracellular]. MAR06213, encoded by SLCO1B1.
- HCO3- [extracellular] + Glycocholic acid 3-sulfate [cytosol] -> HCO3- [cytosol] + Glycocholic acid 3-sulfate [extracellular]. Glycocholic acid 3-sulfate transport via bicarbonate countertransport (reversible), encoded by SLCO1B3 or SLCO1B1.
- GSH [cytosol] + HCO3- [cytosol] + prostaglandin I2 [extracellular] -> GSH [extracellular] + HCO3- [extracellular] + prostaglandin I2 [cytosol]. MAR06240, encoded by SLCO2A1.
- HCO3- [extracellular] + Glycochenodeoxycholic acid 3-sulfate [cytosol] -> HCO3- [cytosol] + Glycochenodeoxycholic acid 3-sulfate [extracellular]. Glycochenodeoxycholic acid 3-sulfate via bicarbonate countertransport (reversible), encoded by SLCO1B3 or SLCO1B1.
- 2 chloride [extracellular] + HCO3- [cytosol] -> 2 chloride [cytosol] + HCO3- [extracellular]. MAR06532, encoded by SLC4A8 or SLC4A10 or SLC26A6.
- HCO3- [extracellular] + Glycodeoxycholic acid 3-sulfate [cytosol] -> HCO3- [cytosol] + Glycodeoxycholic acid 3-sulfate [extracellular]. Glycodeoxycholic acid 3-sulfate via bicarbonate countertransport (reversible), encoded by SLCO1B3 or SLCO1B1.
- chloride [extracellular] + 2 HCO3- [cytosol] -> chloride [cytosol] + 2 HCO3- [extracellular]. MAR06534, encoded by SLC26A8 or SLC26A7 or SLC26A2 or SLC26A9.
- HCO3- [extracellular] + Glycoursodeoxycholic acid 3-sulfate [cytosol] -> HCO3- [cytosol] + Glycoursodeoxycholic acid 3-sulfate [extracellular]. Glycoursodeoxycholic acid 3-sulfate via bicarbonate countertransport (reversible), encoded by SLCO1B3 or SLCO1B1.
- estradiol-17beta 3-glucuronide [extracellular] + HCO3- [cytosol] -> estradiol-17beta 3-glucuronide [cytosol] + HCO3- [extracellular]. MAR07651, encoded by SLCO1A2 or SLCO4A1 or SLCO1B3 or SLCO1B1 or SLCO1C1.
- estradiol-17beta 3-glucuronide [cytosol] <-> estradiol-17beta 3-glucuronide [endoplasmic reticulum]. MAR07649, encoded by SLCO1A2 or SLCO4A1 or SLCO1B3 or SLCO1B1 or SLCO1C1.
- ATP [cytosol] + estradiol-17beta 3-glucuronide [cytosol] + H2O [cytosol] -> ADP [cytosol] + estradiol-17beta 3-glucuronide [extracellular] + H+ [cytosol] + Pi [cytosol]. MAR07650, encoded by ABCC4.
- ATP [cytosol] + estradiol-17beta 3-glucuronide [extracellular] + H2O [cytosol] -> ADP [cytosol] + estradiol-17beta 3-glucuronide [cytosol] + H+ [cytosol] + Pi [cytosol]. 17Beta-Estradiol 3-Glucosiduronic Acid Transport by ABCa8, encoded by ABCA8.
- HCO3- [extracellular] + Hyocholic acid; gamma-Muricholate [cytosol] -> HCO3- [cytosol] + Hyocholic acid; gamma-Muricholate [extracellular]. hyocholic acid transport via bicarbonate countertransport (reversible), encoded by SLCO1B3 or SLCO1B1 or SLC51A or SLC51B.
- 2 HCO3- [cytosol] + Na+ [cytosol] -> 2 HCO3- [extracellular] + Na+ [extracellular]. MAR08076, encoded by SLC4A7 or SLC4A4 or SLC4A9 or SLC4A5.
- HCO3- [extracellular] + Isochenodeoxycholic acid; 3beta,7alpha-Dihydroxy-5beta-cholanic acid [cytosol] -> HCO3- [cytosol] + Isochenodeoxycholic acid; 3beta,7alpha-Dihydroxy-5beta-cholanic acid [extracellular]. Isochenodeoxycholic acid transport via bicarbonate countertransport (reversible), encoded by SLCO1B3 or SLCO1B1 or SLC51A or SLC51B.
- 3 HCO3- [cytosol] + Na+ [cytosol] -> 3 HCO3- [extracellular] + Na+ [extracellular]. MAR08077, encoded by SLC4A7 or SLC4A4 or SLC4A9 or SLC4A5.
- HCO3- [extracellular] + Isochenodeoxycholic acid; 3beta,7alpha,12alpha-Trihydroxy-5beta-cholanic acid [cytosol] -> HCO3- [cytosol] + Isochenodeoxycholic acid; 3beta,7alpha,12alpha-Trihydroxy-5beta-cholanic acid [extracellular]. Isocholic acid transport via bicarbonate countertransport (reversible), encoded by SLCO1B3 or SLCO1B1 or SLC51A or SLC51B.
- HCO3- [cytosol] + leukotriene C4 [extracellular] -> HCO3- [extracellular] + leukotriene C4 [cytosol]. MAR08551, encoded by SLCO1B3 or SLCO1B1.
- HCO3- [extracellular] + Lithocholic acid 3-sulfate [cytosol] -> HCO3- [cytosol] + Lithocholic acid 3-sulfate [extracellular]. Lithocholic acid 3-sulfate transport via bicarbonate countertransport (reversible), encoded by SLCO1B3 or SLCO1B1.
- bilirubin [extracellular] + HCO3- [cytosol] -> bilirubin [cytosol] + HCO3- [extracellular]. MAR08635, encoded by SLCO1B1.
- HCO3- [extracellular] + Taurocholic acid 3-sulfate [cytosol] -> HCO3- [cytosol] + Taurocholic acid 3-sulfate [extracellular]. Taurocholic acid 3-sulfate transport via bicarbonate countertransport (reversible), encoded by SLCO1B3 or SLCO1B1.
- glycocholate [extracellular] + HCO3- [cytosol] -> glycocholate [cytosol] + HCO3- [extracellular]. MAR08879, encoded by SLCO1A2 or SLCO1B3 or SLCO1B1.
- HCO3- [extracellular] + Taurochenodeoxycholic acid 3-sulfate [cytosol] -> HCO3- [cytosol] + Taurochenodeoxycholic acid 3-sulfate [extracellular]. Taurochenodeoxycholic acid 3-sulfate transport via bicarbonate countertransport (reversible), encoded by SLCO1B3 or SLCO1B1.
- HCO3- [cytosol] + prostaglandin D2 [extracellular] -> HCO3- [extracellular] + prostaglandin D2 [cytosol]. MAR08932, encoded by SLCO2A1.
- HCO3- [extracellular] + Taurodeoxycholic acid 3-sulfate [cytosol] -> HCO3- [cytosol] + Taurodeoxycholic acid 3-sulfate [extracellular]. Taurodeoxycholic acid 3-sulfate transport via bicarbonate countertransport (reversible), encoded by SLCO1B3 or SLCO1B1.

Subsystem: Transport